A KEGG organism pathway
Organism: Bdellovibrio sp. NC01 (Prokaryotes > Bacteria > Bdellovibrionota > Bdellovibrio)
Genes are placed on KEGG's reference pathway by orthology. The organism may not use every step.

[Reaction sequence 1]
1. UMP <=> UDP. ATP + UMP <=> ADP + UDP (R00158, EC 2.7.4.22). Catalysed by uridylate kinase: DOE51_18570.
2. UDP <=> UTP. ATP + UDP <=> ADP + UTP (R00156, EC 2.7.4.6). Catalysed by nucleoside-diphosphate kinase: DOE51_18770.
3. UTP => CTP. ATP + UTP + Ammonia <=> ADP + Orthophosphate + CTP (R00571, EC 6.3.4.2). Catalysed by CTP synthase: pyrG (DOE51_03900). Alternatively: ATP + UTP + L-Glutamine + H2O <=> ADP + Orthophosphate + CTP + L-Glutamate (R00573, EC 6.3.4.2). Catalysed by CTP synthase: pyrG.
4. CTP <=> CDP. ATP + CDP <=> ADP + CTP (R00570, EC 2.7.4.6). Catalysed by nucleoside-diphosphate kinase: DOE51_18770.

[Reaction sequence 2]
1. L-Aspartate => Iminoaspartate. L-Aspartate + Oxygen <=> Iminoaspartate + Hydrogen peroxide (R00481, EC 1.4.3.16). Catalysed by L-aspartate oxidase: DOE51_15650.
2. Iminoaspartate => Quinolinate. Quinolinate + 2 H2O + Orthophosphate <=> Iminoaspartate + Glycerone phosphate (R04292, EC 2.5.1.72). Catalysed by quinolinate synthase: DOE51_18225.
3. Quinolinate => Nicotinate D-ribonucleotide. Nicotinate D-ribonucleotide + Diphosphate + CO2 <=> Quinolinate + 5-Phospho-alpha-D-ribose 1-diphosphate (R03348, EC 2.4.2.19). Catalysed by nicotinate-nucleotide pyrophosphorylase (carboxylating): nadC (DOE51_13630).
4. Nicotinate D-ribonucleotide => Deamino-NAD+. ATP + Nicotinate D-ribonucleotide <=> Diphosphate + Deamino-NAD+ (R03005, EC 2.7.7.18). Catalysed by nicotinate-nucleotide adenylyltransferase: DOE51_18855.
5. Deamino-NAD+ => NAD+. ATP + Deamino-NAD+ + L-Glutamine + H2O <=> AMP + Diphosphate + NAD+ + L-Glutamate (R00257, EC 6.3.5.1). Catalysed by NAD+ synthase (glutamine-hydrolysing): DOE51_18810.

[Reaction sequence 3]
1. Pantothenate => D-4'-Phosphopantothenate. ATP + Pantothenate <=> ADP + D-4'-Phosphopantothenate (R03018, EC 2.7.1.33). Catalysed by type III pantothenate kinase: DOE51_17380.
2. D-4'-Phosphopantothenate => (R)-4'-Phosphopantothenoyl-L-cysteine. CTP + D-4'-Phosphopantothenate + L-Cysteine <=> CMP + Diphosphate + (R)-4'-Phosphopantothenoyl-L-cysteine (R04231, EC 6.3.2.5). Catalysed by phosphopantothenoylcysteine decarboxylase / phosphopantothenate---cysteine ligase: coaBC (DOE51_17375).
3. (R)-4'-Phosphopantothenoyl-L-cysteine => Pantetheine 4'-phosphate. (R)-4'-Phosphopantothenoyl-L-cysteine <=> Pantetheine 4'-phosphate + CO2 (R03269, EC 4.1.1.36). Catalysed by phosphopantothenoylcysteine decarboxylase / phosphopantothenate---cysteine ligase: coaBC.
4. Pantetheine 4'-phosphate => Dephospho-CoA. ATP + Pantetheine 4'-phosphate <=> Diphosphate + Dephospho-CoA (R03035, EC 2.7.7.3). Catalysed by pantetheine-phosphate adenylyltransferase: DOE51_03075.
5. Dephospho-CoA => CoA. ATP + Dephospho-CoA <=> ADP + CoA (R00130, EC 2.7.1.24). Catalysed by dephospho-CoA kinase: DOE51_15735.

[Reaction sequence 4]
1. IMP => N6-(1,2-Dicarboxyethyl)-AMP. GTP + IMP + L-Aspartate <=> GDP + Orthophosphate + N6-(1,2-Dicarboxyethyl)-AMP (R01135, EC 6.3.4.4). Catalysed by adenylosuccinate synthase: DOE51_06795.
2. N6-(1,2-Dicarboxyethyl)-AMP => AMP. N6-(1,2-Dicarboxyethyl)-AMP <=> Fumarate + AMP (R01083, EC 4.3.2.2). Catalysed by adenylosuccinate lyase: DOE51_09205.
3. AMP => ADP. ATP + AMP <=> 2 ADP (R00127, EC 2.7.4.3). Catalysed by adenylate kinase: DOE51_14970.
4. ADP => ATP. ATP + NDP <=> ADP + Nucleoside triphosphate (R00331, EC 2.7.4.6). Catalysed by nucleoside-diphosphate kinase: DOE51_18770.

[Reaction sequence 5 (genes listed for only part of it)]
1. L-Glutamate => L-Glutamyl-tRNA(Glu). tRNA(Glu) + L-Glutamate + ATP <=> L-Glutamyl-tRNA(Glu) + Diphosphate + AMP (R05578, EC 6.1.1.24). Catalysed by nondiscriminating glutamyl-tRNA synthetase: DOE51_11780.
2. L-Glutamyl-tRNA(Glu) => (S)-4-Amino-5-oxopentanoate. L-Glutamyl-tRNA(Glu) + NADPH + H+ <=> (S)-4-Amino-5-oxopentanoate + tRNA(Glu) + NADP+ (R04109, EC 1.2.1.70). Catalysed by glutamyl-tRNA reductase: DOE51_16920.
3. (S)-4-Amino-5-oxopentanoate => 5-Aminolevulinate. 5-Aminolevulinate <=> (S)-4-Amino-5-oxopentanoate (R02272, EC 5.4.3.8). Catalysed by glutamate-1-semialdehyde 2,1-aminomutase: DOE51_16930.
4. 5-Aminolevulinate => Porphobilinogen. 2 5-Aminolevulinate <=> Porphobilinogen + 2 H2O (R00036, EC 4.2.1.24). Catalysed by porphobilinogen synthase: DOE51_16915.
5. Porphobilinogen => Hydroxymethylbilane. 4 Porphobilinogen + H2O <=> Hydroxymethylbilane + 4 Ammonia (R00084, EC 2.5.1.61). Catalysed by hydroxymethylbilane synthase: hemC (DOE51_16925).
6. Hydroxymethylbilane => Uroporphyrinogen III. Reaction R03165. No gene is listed for this step.
7. Uroporphyrinogen III => Coproporphyrinogen III. Uroporphyrinogen III <=> Coproporphyrinogen III + 4 CO2 (R03197, EC 4.1.1.37). Catalysed by uroporphyrinogen decarboxylase: DOE51_16945.
8. Coproporphyrinogen III => Protoporphyrinogen IX. Coproporphyrinogen III + 2 S-Adenosyl-L-methionine <=> Protoporphyrinogen IX + 2 CO2 + 2 L-Methionine + 2 5'-Deoxyadenosine (R06895, EC 1.3.98.3). Catalysed by oxygen-independent coproporphyrinogen III oxidase: hemN (DOE51_16950).
9. Protoporphyrinogen IX => Protoporphyrin. Protoporphyrinogen IX + 3 Oxygen <=> Protoporphyrin + 3 Hydrogen peroxide (R03222, EC 1.3.3.4). Catalysed by protoporphyrinogen/coproporphyrinogen III oxidase: DOE51_16955.
10. Protoporphyrin => Heme. Protoporphyrin + Fe2+ <=> Heme + 2 H+ (R00310, EC 4.98.1.1). Catalysed by protoporphyrin/coproporphyrin ferrochelatase: DOE51_16960.

[Reaction sequence 6 (genes listed for only part of it)]
1. GTP => 2,5-Diamino-6-(5-phospho-D-ribosylamino)pyrimidin-4(3H)-one. GTP + 4 H2O <=> Formate + 2,5-Diamino-6-(5-phospho-D-ribosylamino)pyrimidin-4(3H)-one + 2 Orthophosphate (R00425, EC 3.5.4.25). Catalysed by 3,4-dihydroxy 2-butanone 4-phosphate synthase / GTP cyclohydrolase II: ribB (DOE51_15255).
2. 2,5-Diamino-6-(5-phospho-D-ribosylamino)pyrimidin-4(3H)-one => 5-Amino-6-(5'-phosphoribosylamino)uracil. 2,5-Diamino-6-(5-phospho-D-ribosylamino)pyrimidin-4(3H)-one + H2O <=> 5-Amino-6-(5'-phosphoribosylamino)uracil + Ammonia (R03459, EC 3.5.4.26). Catalysed by diaminohydroxyphosphoribosylaminopyrimidine deaminase / 5-amino-6-(5-phosphoribosylamino)uracil reductase: ribD (DOE51_17305).
3. 5-Amino-6-(5'-phosphoribosylamino)uracil => 5-Amino-6-(5'-phospho-D-ribitylamino)uracil. 5-Amino-6-(5'-phospho-D-ribitylamino)uracil + NADP+ <=> 5-Amino-6-(5'-phosphoribosylamino)uracil + NADPH + H+ (R03458, EC 1.1.1.193). Catalysed by diaminohydroxyphosphoribosylaminopyrimidine deaminase / 5-amino-6-(5-phosphoribosylamino)uracil reductase: ribD.
4. 5-Amino-6-(5'-phospho-D-ribitylamino)uracil => 5-Amino-6-(1-D-ribitylamino)uracil. Reaction R07280. No gene is listed for this step.
5. New starting compound: D-Ribulose 5-phosphate => L-3,4-Dihydroxybutan-2-one 4-phosphate. D-Ribulose 5-phosphate <=> L-3,4-Dihydroxybutan-2-one 4-phosphate + Formate (R07281, EC 4.1.99.12). Catalysed by 3,4-dihydroxy 2-butanone 4-phosphate synthase / GTP cyclohydrolase II: ribB.
6. 5-Amino-6-(1-D-ribitylamino)uracil + L-3,4-Dihydroxybutan-2-one 4-phosphate => 6,7-Dimethyl-8-(D-ribityl)lumazine. 5-Amino-6-(1-D-ribitylamino)uracil + L-3,4-Dihydroxybutan-2-one 4-phosphate <=> 6,7-Dimethyl-8-(D-ribityl)lumazine + 2 H2O + Orthophosphate (R04457, EC 2.5.1.78). Catalysed by 6,7-dimethyl-8-ribityllumazine synthase: DOE51_15250.
7. 6,7-Dimethyl-8-(D-ribityl)lumazine => Riboflavin. 2 6,7-Dimethyl-8-(D-ribityl)lumazine <=> Riboflavin + 5-Amino-6-(1-D-ribitylamino)uracil (R00066, EC 2.5.1.9). Catalysed by riboflavin synthase: DOE51_15260.
8. Riboflavin => FMN. ATP + Riboflavin <=> ADP + FMN (R00549, EC 2.7.1.26). Catalysed by riboflavin kinase / FMN adenylyltransferase: DOE51_07010.
9. FMN => FAD. ATP + FMN <=> Diphosphate + FAD (R00161, EC 2.7.7.2). Catalysed by riboflavin kinase / FMN adenylyltransferase: DOE51_07010.

[Reaction sequence 7 (genes listed for only part of it)]
1. Chorismate <=> Isochorismate (R01717, EC 5.4.4.2). Catalysed by menaquinone-specific isochorismate synthase: DOE51_17080.
2. Isochorismate => 2-Succinyl-5-enolpyruvyl-6-hydroxy-3-cyclohexene-1-carboxylate. Isochorismate + 2-Oxoglutarate <=> 2-Succinyl-5-enolpyruvyl-6-hydroxy-3-cyclohexene-1-carboxylate + CO2 (R08165, EC 2.2.1.9). Catalysed by 2-succinyl-5-enolpyruvyl-6-hydroxy-3-cyclohexene-1-carboxylate synthase: menD (DOE51_17075).
3. 2-Succinyl-5-enolpyruvyl-6-hydroxy-3-cyclohexene-1-carboxylate => (1R,6R)-6-Hydroxy-2-succinylcyclohexa-2,4-diene-1-carboxylate. 2-Succinyl-5-enolpyruvyl-6-hydroxy-3-cyclohexene-1-carboxylate <=> (1R,6R)-6-Hydroxy-2-succinylcyclohexa-2,4-diene-1-carboxylate + Pyruvate (R08166, EC 4.2.99.20). Catalysed by 2-succinyl-6-hydroxy-2,4-cyclohexadiene-1-carboxylate synthase: DOE51_17070.
4. (1R,6R)-6-Hydroxy-2-succinylcyclohexa-2,4-diene-1-carboxylate => 2-Succinylbenzoate. 2-Succinylbenzoate + H2O <=> (1R,6R)-6-Hydroxy-2-succinylcyclohexa-2,4-diene-1-carboxylate (R04031, EC 4.2.1.113). Catalysed by o-succinylbenzoate synthase: DOE51_02760.
5. 2-Succinylbenzoate => 2-Succinylbenzoyl-CoA. ATP + 2-Succinylbenzoate + CoA <=> AMP + Diphosphate + 2-Succinylbenzoyl-CoA (R04030, EC 6.2.1.26). Catalysed by o-succinylbenzoate---CoA ligase: DOE51_02765.
6. 2-Succinylbenzoyl-CoA => 1,4-Dihydroxy-2-naphthoyl-CoA. 2-Succinylbenzoyl-CoA <=> 1,4-Dihydroxy-2-naphthoyl-CoA + H2O (R07263, EC 4.1.3.36). Catalysed by naphthoate synthase: DOE51_17105.
7. 1,4-Dihydroxy-2-naphthoyl-CoA => 1,4-Dihydroxy-2-naphthoate. Reaction R07262. No gene is listed for this step.
8. 1,4-Dihydroxy-2-naphthoate + all-trans-Polyprenyl diphosphate => Demethylmenaquinol. all-trans-Polyprenyl diphosphate + 1,4-Dihydroxy-2-naphthoate <=> Demethylmenaquinol + Diphosphate + CO2 (R10757, EC 2.5.1.74). Catalysed by 1,4-dihydroxy-2-naphthoate polyprenyltransferase: menA (DOE51_02755), DOE51_02800.
9. Demethylmenaquinol => Menaquinol. Demethylmenaquinol + S-Adenosyl-L-methionine <=> Menaquinol + S-Adenosyl-L-homocysteine (R09736, EC 2.1.1.163). Catalysed by demethylmenaquinone methyltransferase / 2-methoxy-6-polyprenyl-1,4-benzoquinol methylase: DOE51_17090.

[Reaction sequence 8 (genes listed for only part of it)]
1. L-Glutamyl-tRNA(Glu) => (S)-4-Amino-5-oxopentanoate. Reaction R04109 (DOE51_16920), as in step 2 of reaction sequence 5.
2. (S)-4-Amino-5-oxopentanoate => 5-Aminolevulinate. Reaction R02272 (DOE51_16930), as in step 3 of reaction sequence 5.
3. 5-Aminolevulinate => Porphobilinogen. Reaction R00036 (DOE51_16915), as in step 4 of reaction sequence 5.
4. Porphobilinogen => Hydroxymethylbilane. Reaction R00084 (hemC), as in step 5 of reaction sequence 5.
5. Hydroxymethylbilane => Uroporphyrinogen III. Reaction R03165. No gene is listed for this step.
6. Uroporphyrinogen III => Coproporphyrinogen III. Reaction R03197 (DOE51_16945), as in step 7 of reaction sequence 5.
7. Coproporphyrinogen III => Coproporphyrin III. Coproporphyrinogen III + 3 Oxygen <=> Coproporphyrin III + 3 Hydrogen peroxide (R04178, EC 1.3.3.15). Catalysed by protoporphyrinogen/coproporphyrinogen III oxidase: DOE51_16955.
8. Coproporphyrin III => Fe-coproporphyrin III. Fe-coproporphyrin III + 2 H+ <=> Coproporphyrin III + Fe2+ (R11329, EC 4.99.1.9). Catalysed by protoporphyrin/coproporphyrin ferrochelatase: DOE51_16960.
9. Fe-coproporphyrin III => Heme. Reaction R11522. No gene is listed for this step.

[Reaction sequence 9]
1. L-Glutamine => Carbamoyl phosphate. 2 ATP + L-Glutamine + HCO3- + H2O <=> 2 ADP + Orthophosphate + L-Glutamate + Carbamoyl phosphate (R00575, EC 6.3.5.5). Catalysed by carbamoyl-phosphate synthase large subunit: carB (DOE51_04115); carbamoyl-phosphate synthase small subunit: DOE51_04105.
2. Carbamoyl phosphate => N-Carbamoyl-L-aspartate. Carbamoyl phosphate + L-Aspartate <=> Orthophosphate + N-Carbamoyl-L-aspartate (R01397, EC 2.1.3.2). Catalysed by aspartate carbamoyltransferase catalytic subunit: DOE51_04100.
3. N-Carbamoyl-L-aspartate => (S)-Dihydroorotate. (S)-Dihydroorotate + H2O <=> N-Carbamoyl-L-aspartate (R01993, EC 3.5.2.3). Catalysed by dihydroorotase: DOE51_13255.
4. (S)-Dihydroorotate => Orotate. (S)-Dihydroorotate + Quinone <=> Orotate + Hydroquinone (R01868, EC 1.3.5.2). Catalysed by dihydroorotate dehydrogenase: DOE51_03555.
5. Orotate + 5-Phospho-alpha-D-ribose 1-diphosphate => Orotidine 5'-phosphate. Orotidine 5'-phosphate + Diphosphate <=> Orotate + 5-Phospho-alpha-D-ribose 1-diphosphate (R01870, EC 2.4.2.10). Catalysed by orotate phosphoribosyltransferase: pyrE (DOE51_04610).
6. Orotidine 5'-phosphate => UMP. Orotidine 5'-phosphate <=> UMP + CO2 (R00965, EC 4.1.1.23). Catalysed by orotidine-5'-phosphate decarboxylase: DOE51_15170.

[Reaction sequence 10 (genes listed for only part of it)]
1. L-Valine <=> 3-Methyl-2-oxobutanoic acid. L-Valine + 2-Oxoglutarate <=> 3-Methyl-2-oxobutanoic acid + L-Glutamate (R01214, EC 2.6.1.42). Catalysed by branched-chain amino acid aminotransferase: DOE51_06710.
2. 3-Methyl-2-oxobutanoic acid => 2-Dehydropantoate. 5,10-Methylenetetrahydrofolate + 3-Methyl-2-oxobutanoic acid + H2O <=> Tetrahydrofolate + 2-Dehydropantoate (R01226, EC 2.1.2.11). Catalysed by 3-methyl-2-oxobutanoate hydroxymethyltransferase: panB (DOE51_17365).
3. 2-Dehydropantoate => (R)-Pantoate. Reaction R02472. No gene is listed for this step.
4. New starting compound: L-Aspartate => beta-Alanine. L-Aspartate <=> beta-Alanine + CO2 (R00489, EC 4.1.1.11). Catalysed by aspartate 1-decarboxylase: DOE51_17385.
5. (R)-Pantoate + beta-Alanine => Pantothenate. ATP + (R)-Pantoate + beta-Alanine <=> AMP + Diphosphate + Pantothenate (R02473, EC 6.3.2.1). Catalysed by pantoate--beta-alanine ligase: panC (DOE51_17370).

[Reaction sequence 11 (genes listed for only part of it)]
1. D-Erythrose 4-phosphate <=> 4-Phospho-D-erythronate. Reaction R01825. No gene is listed for this step.
2. 4-Phospho-D-erythronate <=> 2-Oxo-3-hydroxy-4-phosphobutanoate. Reaction R04210. No gene is listed for this step.
3. 2-Oxo-3-hydroxy-4-phosphobutanoate <=> O-Phospho-4-hydroxy-L-threonine. Reaction R05085. No gene is listed for this step.
4. O-Phospho-4-hydroxy-L-threonine => 2-Amino-3-oxo-4-phosphonooxybutyrate. O-Phospho-4-hydroxy-L-threonine + NAD+ <=> 2-Amino-3-oxo-4-phosphonooxybutyrate + NADH + H+ (R05681, EC 1.1.1.262). Catalysed by 4-hydroxythreonine-4-phosphate dehydrogenase: DOE51_00070.
5. 2-Amino-3-oxo-4-phosphonooxybutyrate => 3-Amino-2-oxopropyl phosphate. 2-Amino-3-oxo-4-phosphonooxybutyrate <=> 3-Amino-2-oxopropyl phosphate + CO2 (R07406, EC 1.1.1.262). Catalysed by 4-hydroxythreonine-4-phosphate dehydrogenase: DOE51_00070.
6. 3-Amino-2-oxopropyl phosphate => Pyridoxine phosphate. 3-Amino-2-oxopropyl phosphate + 1-Deoxy-D-xylulose 5-phosphate <=> Pyridoxine phosphate + Orthophosphate + 2 H2O (R05838, EC 2.6.99.2). Catalysed by pyridoxine 5-phosphate synthase: DOE51_09135.
7. Pyridoxine phosphate => Pyridoxal phosphate. Pyridoxine phosphate + Oxygen <=> Hydrogen peroxide + Pyridoxal phosphate (R00278, EC 1.4.3.5). Catalysed by pyridoxamine 5'-phosphate oxidase: pdxH (DOE51_12725).

[Reaction sequence 12 (genes listed for only part of it)]
1. Tetrahydrofolate => 5,10-Methylenetetrahydrofolate. 5,10-Methylenetetrahydrofolate + Glycine + H2O <=> Tetrahydrofolate + L-Serine (R00945, EC 2.1.2.1). Catalysed by glycine hydroxymethyltransferase: glyA (DOE51_09520).
2. 5,10-Methylenetetrahydrofolate <=> 5,10-Methenyltetrahydrofolate. 5,10-Methylenetetrahydrofolate + NADP+ <=> 5,10-Methenyltetrahydrofolate + NADPH (R01220, EC 1.5.1.5). Catalysed by methylenetetrahydrofolate dehydrogenase (NADP+) / methenyltetrahydrofolate cyclohydrolase: DOE51_16265.
3. 5,10-Methenyltetrahydrofolate <=> 10-Formyltetrahydrofolate. 5,10-Methenyltetrahydrofolate + H2O <=> 10-Formyltetrahydrofolate + H+ (R01655, EC 3.5.4.9). Catalysed by methylenetetrahydrofolate dehydrogenase (NADP+) / methenyltetrahydrofolate cyclohydrolase: DOE51_16265.
4. 10-Formyltetrahydrofolate => Tetrahydrofolate. Reaction R00943. No gene is listed for this step.

[Further reactions]
Malonyl-[acp] methyl ester => 3-Ketoglutaryl-[acp] methyl ester. Malonyl-[acp] methyl ester + Malonyl-[acyl-carrier protein] <=> 3-Ketoglutaryl-[acp] methyl ester + CO2 + Acyl-carrier protein (R10115, EC 2.3.1.179). Catalysed by 3-oxoacyl-[acyl-carrier-protein] synthase II: fabF (DOE51_09530).
3-Ketoglutaryl-[acp] methyl ester => 3-Hydroxyglutaryl-[acp] methyl ester. 3-Ketoglutaryl-[acp] methyl ester + NADPH + H+ <=> 3-Hydroxyglutaryl-[acp] methyl ester + NADP+ (R10116, EC 1.1.1.100). Catalysed by 3-oxoacyl-[acyl-carrier protein] reductase: DOE51_01255, DOE51_02175, fabG (DOE51_09540), DOE51_12650, DOE51_18060.
Glutaryl-[acp] methyl ester => 3-Ketopimeloyl-[acp] methyl ester. Glutaryl-[acp] methyl ester + Malonyl-[acyl-carrier protein] <=> 3-Ketopimeloyl-[acp] methyl ester + CO2 + Acyl-carrier protein (R10119, EC 2.3.1.179). Catalysed by 3-oxoacyl-[acyl-carrier-protein] synthase II: fabF.
3-Ketopimeloyl-[acp] methyl ester => 3-Hydroxypimeloyl-[acp] methyl ester. 3-Ketopimeloyl-[acp] methyl ester + NADPH + H+ <=> 3-Hydroxypimeloyl-[acp] methyl ester + NADP+ (R10120, EC 1.1.1.100). Catalysed by 3-oxoacyl-[acyl-carrier protein] reductase: DOE51_01255, DOE51_02175, fabG, DOE51_12650, DOE51_18060.
Thiamin monophosphate => Thiamin diphosphate. ATP + Thiamin monophosphate <=> ADP + Thiamin diphosphate (R00617, EC 2.7.4.16). Catalysed by thiamine-monophosphate kinase: thiL (DOE51_04760).
2-Polyprenyl-6-hydroxyphenol => 2-Polyprenyl-6-methoxyphenol. 2-Polyprenyl-6-hydroxyphenol + S-Adenosyl-L-methionine <=> 2-Polyprenyl-6-methoxyphenol + S-Adenosyl-L-homocysteine (R08769, EC 2.1.1.222). Catalysed by 2-polyprenyl-6-hydroxyphenyl methylase / 3-demethylubiquinone-9 3-methyltransferase: ubiG (DOE51_17655).
2-Methoxy-6-all-trans-polyprenyl-1,4-benzoquinol => 5-Methoxy-2-methyl-3-(all-trans-polyprenyl)benzene-1,4-diol. S-Adenosyl-L-methionine + 2-Methoxy-6-all-trans-polyprenyl-1,4-benzoquinol <=> S-Adenosyl-L-homocysteine + 5-Methoxy-2-methyl-3-(all-trans-polyprenyl)benzene-1,4-diol (R09737, EC 2.1.1.201). Catalysed by demethylmenaquinone methyltransferase / 2-methoxy-6-polyprenyl-1,4-benzoquinol methylase: DOE51_17090.
3-Demethylubiquinol => Ubiquinol. S-Adenosyl-L-methionine + 3-Demethylubiquinol <=> S-Adenosyl-L-homocysteine + Ubiquinol (R12657, EC 2.1.1.64). Catalysed by 2-polyprenyl-6-hydroxyphenyl methylase / 3-demethylubiquinone-9 3-methyltransferase: ubiG.
Cob(II)yrinate a,c diamide => Adenosyl cobyrinate a,c diamide. 2 ATP + 2 Cob(II)yrinate a,c diamide + [Reduced NADPH---hemoprotein reductase] <=> 2 Triphosphate + 2 Adenosyl cobyrinate a,c diamide + [Oxidized NADPH---hemoprotein reductase] (R12184, EC 2.5.1.17). Catalysed by cob(I)alamin adenosyltransferase: DOE51_07495.
L-Tryptophan => L-Formylkynurenine. L-Tryptophan + Oxygen <=> L-Formylkynurenine (R00678, EC 1.13.11.11). Catalysed by tryptophan 2,3-dioxygenase: DOE51_08595.
D-Mannose 1-phosphate => GDP-mannose. GTP + D-Mannose 1-phosphate <=> Diphosphate + GDP-mannose (R00885, EC 2.7.7.13). Catalysed by mannose-1-phosphate guanylyltransferase: DOE51_18465.
Dihydrofolate <=> Tetrahydrofolate. Tetrahydrofolate + NAD+ <=> Dihydrofolate + NADH + H+ (R00936, EC 1.5.1.3). Catalysed by dihydrofolate reductase: DOE51_15980.
Dihydrofolate <=> Tetrahydrofolate. Tetrahydrofolate + NADP+ <=> Dihydrofolate + NADPH + H+ (R00939, EC 1.5.1.3). Catalysed by dihydrofolate reductase: DOE51_15980.
D-Glucose 1-phosphate => UDP-glucose. UTP + D-Glucose 1-phosphate <=> Diphosphate + UDP-glucose (R00289, EC 2.7.7.9). Catalysed by UTP--glucose-1-phosphate uridylyltransferase: galU (DOE51_18530).
UDP-glucose => UDP-glucuronate. UDP-glucose + H2O + 2 NAD+ <=> UDP-glucuronate + 2 NADH + 2 H+ (R00286, EC 1.1.1.22). Catalysed by UDPglucose 6-dehydrogenase: DOE51_07945.
L-Gulonate => L-Gulono-1,4-lactone. L-Gulono-1,4-lactone + H2O <=> L-Gulonate (R02933, EC 3.1.1.17). Catalysed by gluconolactonase: DOE51_05095.
3-Aminopropanal => beta-Alanine. 3-Aminopropanal + NAD+ + H2O <=> beta-Alanine + NADH + H+ (R00904, EC 1.2.1.3). Catalysed by aldehyde dehydrogenase (NAD+): DOE51_01490, DOE51_11335.
L-Glutamate => gamma-L-Glutamyl-L-cysteine. ATP + L-Glutamate + L-Cysteine <=> ADP + Orthophosphate + gamma-L-Glutamyl-L-cysteine (R00894, EC 6.3.2.2). Catalysed by glutamate---cysteine ligase: gshA (DOE51_18355).
4-Amino-4-deoxychorismate => 4-Aminobenzoate. 4-Amino-4-deoxychorismate <=> 4-Aminobenzoate + Pyruvate (R05553, EC 4.1.3.38). Catalysed by 4-amino-4-deoxychorismate lyase: DOE51_08050.
Phylloquinone => Phylloquinol. Phylloquinone + NADH + H+ <=> Phylloquinol + NAD+ (R03816, EC 1.6.5.2). Catalysed by NAD(P)H dehydrogenase (quinone): DOE51_17600; NAD(P)H dehydrogenase (quinone): DOE51_17895.
Heme => Heme O. Heme + H2O + trans,trans-Farnesyl diphosphate <=> Heme O + Diphosphate (R07411, EC 2.5.1.141). Catalysed by heme o synthase: cyoE (DOE51_01300).
Heme O => Heme A. Heme O + H2O + 2 Acceptor <=> Heme A + 2 Reduced acceptor (R07412, EC 1.17.99.9). Catalysed by heme a synthase: DOE51_11075.
GTP => 7,8-Dihydroneopterin 3'-triphosphate. GTP + H2O <=> 7,8-Dihydroneopterin 3'-triphosphate + Formate (R00424, EC 3.5.4.16). Catalysed by GTP cyclohydrolase IA: DOE51_12550; GTP cyclohydrolase IB: DOE51_12215.
7,8-Dihydroneopterin 3'-triphosphate => 6-Pyruvoyltetrahydropterin. 7,8-Dihydroneopterin 3'-triphosphate <=> 6-Pyruvoyltetrahydropterin + Triphosphate (R04286, EC 4.2.3.12). Catalysed by 6-pyruvoyltetrahydropterin/6-carboxytetrahydropterin synthase: queD (DOE51_08830), DOE51_08835, DOE51_09360.
Menaquinone => Menaquinol. Menaquinone + H+ + NADH <=> Menaquinol + NAD+ (R02964, EC 1.6.5.2). Catalysed by NAD(P)H dehydrogenase (quinone): DOE51_17600; NAD(P)H dehydrogenase (quinone): DOE51_17895.
NAD+ => NADP+. ATP + NAD+ <=> ADP + NADP+ (R00104, EC 2.7.1.23). Catalysed by NAD+ kinase: DOE51_15770.
Dihydrofolate <=> Folate. Dihydrofolate + NAD+ <=> Folate + NADH + H+ (R02235, EC 1.5.1.3). Catalysed by dihydrofolate reductase: DOE51_15980.
Folate => Tetrahydrofolate. Tetrahydrofolate + 2 NAD+ <=> Folate + 2 NADH + 2 H+ (R00937, EC 1.5.1.3). Catalysed by dihydrofolate reductase: DOE51_15980.
Folate => Tetrahydrofolate. Tetrahydrofolate + 2 NADP+ <=> Folate + 2 NADPH + 2 H+ (R00940, EC 1.5.1.3). Catalysed by dihydrofolate reductase: DOE51_15980.
Dihydrofolate <=> Folate. Dihydrofolate + NADP+ <=> Folate + NADPH + H+ (R02236, EC 1.5.1.3). Catalysed by dihydrofolate reductase: DOE51_15980.
Enzyme N6-(dihydrolipoyl)lysine <=> Enzyme N6-(lipoyl)lysine. Enzyme N6-(dihydrolipoyl)lysine + NAD+ <=> Enzyme N6-(lipoyl)lysine + NADH + H+ (R07618, EC 1.8.1.4). Catalysed by dihydrolipoyl dehydrogenase: lpdA (DOE51_03785), lpdA (DOE51_13505).
L-Methionine => S-Adenosyl-L-methionine. Orthophosphate + Diphosphate + S-Adenosyl-L-methionine <=> ATP + L-Methionine + H2O (R00177, EC 2.5.1.6). Catalysed by S-adenosylmethionine synthetase: DOE51_04060.
Cob(I)alamin => Cobamide coenzyme. ATP + Cob(I)alamin <=> Triphosphate + Cobamide coenzyme (R01492, EC 2.5.1.17). Catalysed by cob(I)alamin adenosyltransferase: DOE51_07495.
L-Cysteine => [Enzyme]-S-sulfanylcysteine. [Enzyme]-cysteine + L-Cysteine <=> [Enzyme]-S-sulfanylcysteine + L-Alanine (R07460, EC 2.8.1.7). Catalysed by cysteine desulfurase: DOE51_05525, DOE51_09155.
Octanoic acid => [Lipoyl-carrier protein E2]-N6-octanoyl-L-lysine. ATP + Octanoic acid + Lipoyl-carrier protein E2 <=> [Lipoyl-carrier protein E2]-N6-octanoyl-L-lysine + AMP + Diphosphate (R12429, EC 6.3.1.20). Catalysed by lipoate---protein ligase: lplA (DOE51_07210).
7,8-Dihydrobiopterin => Tetrahydrobiopterin. Tetrahydrobiopterin + NADP+ <=> 7,8-Dihydrobiopterin + NADPH + H+ (R11765, EC 1.5.1.3). Catalysed by dihydrofolate reductase: DOE51_15980.

Name of this pathway: Biosynthesis of cofactors - Bdellovibrio sp. NC01
KEGG pathway bdc01240
Class: Pathway map

[Modules complete in this genome]
Adenine ribonucleotide biosynthesis, IMP => ADP,ATP (M00049)
Pyrimidine ribonucleotide biosynthesis, UMP => UDP/UTP,CDP/CTP (M00052)
NAD biosynthesis, aspartate => quinolinate => NAD (M00115)
Coenzyme A biosynthesis, pantothenate => CoA (M00120)
